Oscillatoria-nigro-viridis (paromita98/RECONSTRUCTION-OF-GENOME-SCALE-METABOLIC-MODEL): L-lysine degradation XI (mammalian)
Organism: an organism or community that the file does not name
4 reactions and 2 genes.

- PPi + alpha-Aminoadipoyl-C6-AMP => ATP + L-2-Aminoadipate in the cytosol. L-2-Aminoadipate-6-semialdehyde:NAD(P)+ 6-oxidoreductase (EC 1.2.1.31), encoded by NC_019729_1_6194850_6190492.
- 2-Oxoglutarate + L-2-Aminoadipate <=> L-Glutamate + 2-Oxoadipate in the cytosol. L-2-Aminoadipate:2-oxoglutarate aminotransferase (EC 2.6.1.39), encoded by NC_019729_1_1965536_1966696.
- H2O + NAD + 2-Aminoadipate 6-semialdehyde <=> 2 H+ + NADH + L-2-Aminoadipate in the cytosol. L-2-Aminoadipate-6-semialdehyde:NAD+ 6-oxidoreductase (EC 1.2.1.31), encoded by NC_019729_1_6194850_6190492.
- H2O + NADP + 2-Aminoadipate 6-semialdehyde <=> 2 H+ + NADPH + L-2-Aminoadipate in the cytosol. L-2-Aminoadipate-6-semialdehyde:NADP+ 6-oxidoreductase (EC 1.2.1.31), encoded by NC_019729_1_6194850_6190492.

Genes: NC_019729_1_1965536_1966696, NC_019729_1_6194850_6190492